Aliivibrio_salmonicida_A_A25_bc69_testmultiplegenomes (TheMEMOLab/SalmonMicrobialGenomeAtlas_SMGA): Reactions with no subsystem (part 3 of 3)
Organism: Aliivibrio salmonicida
305 reactions and 259 genes.

- L-Serine + cdpdaihpdecg -> 2 H+ + CMP + psai17 in the cytosol. anteisoheptadecanoyl CDPdiacylglycerol serine O phosphatidyltransferase (EC 2.7.8.8), encoded by Aliivibrio_salmonicida_A_A25_bc69__testmultiplegenomes.RAST.CDS.2701.
- 2 H+ + psai17 -> CO2 + peai17 in the cytosol. anteisoheptadecanoyl phosphatidylserine decarboxylase (EC 4.1.1.65), encoded by Aliivibrio_salmonicida_A_A25_bc69__testmultiplegenomes.RAST.CDS.2614 or Aliivibrio_salmonicida_A_A25_bc69__testmultiplegenomes.RAST.CDS.3447 or Aliivibrio_salmonicida_A_A25_bc69__testmultiplegenomes.RAST.CDS.3454.
- L-Serine + cdpditdecg -> 2 H+ + CMP + psi14 in the cytosol. isotetradecanoyl CDPdiacylglycerol serine O phosphatidyltransferase (EC 2.7.8.8), encoded by Aliivibrio_salmonicida_A_A25_bc69__testmultiplegenomes.RAST.CDS.2701.
- 2 H+ + psi14 -> CO2 + pei14 in the cytosol. isotetradecanoyl phosphatidylserine decarboxylase (EC 4.1.1.65), encoded by Aliivibrio_salmonicida_A_A25_bc69__testmultiplegenomes.RAST.CDS.3447 or Aliivibrio_salmonicida_A_A25_bc69__testmultiplegenomes.RAST.CDS.3454 or Aliivibrio_salmonicida_A_A25_bc69__testmultiplegenomes.RAST.CDS.2614.
- L-Serine + cdpdipdecg -> 2 H+ + CMP + psi15 in the cytosol. isopentadecanoyl CDPdiacylglycerol serine O phosphatidyltransferase (EC 2.7.8.8), encoded by Aliivibrio_salmonicida_A_A25_bc69__testmultiplegenomes.RAST.CDS.2701.
- 2 H+ + psi15 -> CO2 + pei15 in the cytosol. isopentadecanoyl phosphatidylserine decarboxylase (EC 4.1.1.65), encoded by Aliivibrio_salmonicida_A_A25_bc69__testmultiplegenomes.RAST.CDS.2614 or Aliivibrio_salmonicida_A_A25_bc69__testmultiplegenomes.RAST.CDS.3454 or Aliivibrio_salmonicida_A_A25_bc69__testmultiplegenomes.RAST.CDS.3447.
- L-Serine + cdpdaipdecg -> 2 H+ + CMP + psai15 in the cytosol. anteisopentadecanoyl CDPdiacylglycerol serine O phosphatidyltransferase (EC 2.7.8.8), encoded by Aliivibrio_salmonicida_A_A25_bc69__testmultiplegenomes.RAST.CDS.2701.
- 2 H+ + psai15 -> CO2 + peai15 in the cytosol. anteisopentadecanoyl phosphatidylserine decarboxylase (EC 4.1.1.65), encoded by Aliivibrio_salmonicida_A_A25_bc69__testmultiplegenomes.RAST.CDS.2614 or Aliivibrio_salmonicida_A_A25_bc69__testmultiplegenomes.RAST.CDS.3447 or Aliivibrio_salmonicida_A_A25_bc69__testmultiplegenomes.RAST.CDS.3454.
- L-Serine + cdpdihdecg -> 2 H+ + CMP + psi16 in the cytosol. isohexadecanoyl CDPdiacylglycerol serine O phosphatidyltransferase (EC 2.7.8.8), encoded by Aliivibrio_salmonicida_A_A25_bc69__testmultiplegenomes.RAST.CDS.2701.
- 2 H+ + psi16 -> CO2 + pei16 in the cytosol. isohexadecanoyl phosphatidylserine decarboxylase (EC 4.1.1.65), encoded by Aliivibrio_salmonicida_A_A25_bc69__testmultiplegenomes.RAST.CDS.2614 or Aliivibrio_salmonicida_A_A25_bc69__testmultiplegenomes.RAST.CDS.3447 or Aliivibrio_salmonicida_A_A25_bc69__testmultiplegenomes.RAST.CDS.3454.
- CTP + 1,2-ditetradecanoyl-sn-glycerol 3-phosphate -> H+ + Diphosphate + CDP-1,2-ditetradecanoylglycerol in the cytosol. CDP diacylglycerol synthetase n C14 0 (EC 2.7.7.41), encoded by Aliivibrio_salmonicida_A_A25_bc69__testmultiplegenomes.RAST.CDS.2257.
- H2O + Tetradecanoyl-CoA (n-C14:0CoA) -> H+ + CoA + Tetradecanoate (n-C14:0) in the cytosol. myristoyl CoA hydrolase (EC 3.1.2.2), encoded by Aliivibrio_salmonicida_A_A25_bc69__testmultiplegenomes.RAST.CDS.1012.
- Palmitoyl-ACP (n-C16:0ACP) + Malonyl-[acyl-carrier protein] -> CO2 + ACP + 3ooctdecACP in the cytosol. 3 Oxooctodecanoyl ACP malonyl acyl carrier protein C acyltransferase decarboxylating (EC 2.3.1.0), encoded by Aliivibrio_salmonicida_A_A25_bc69__testmultiplegenomes.RAST.CDS.878 or (Aliivibrio_salmonicida_A_A25_bc69__testmultiplegenomes.RAST.CDS.2013 or Aliivibrio_salmonicida_A_A25_bc69__testmultiplegenomes.RAST.CDS.860) or Aliivibrio_salmonicida_A_A25_bc69__testmultiplegenomes.RAST.CDS.1976 or Aliivibrio_salmonicida_A_A25_bc69__testmultiplegenomes.RAST.CDS.1988.
- H+ + NADPH + 3ooctdecACP <-> NADP+ + 3hoctdecACP in the cytosol. 3 Hydroxyoctodecanoyl ACP NADP plus oxidoreductase (EC 1.1.1.0), encoded by Aliivibrio_salmonicida_A_A25_bc69__testmultiplegenomes.RAST.CDS.2015.
- 3hoctdecACP <-> H2O + Trans-octadec-2-enoyl-[acyl-carrier protein] in the cytosol. trans Octodec 2 enoyl ACP hydro lyase (EC 4.2.1.0), encoded by Aliivibrio_salmonicida_A_A25_bc69__testmultiplegenomes.RAST.CDS.2251.
- (R)-3-Hydroxyoctadecanoyl-[acyl-carrier protein] <-> H2O + Trans-octadec-2-enoyl-[acyl-carrier protein] in the cytosol. 3 hydroxyacyl acyl carrier protein dehydratase n C18 0 (EC 4.2.1.61), encoded by Aliivibrio_salmonicida_A_A25_bc69__testmultiplegenomes.RAST.CDS.2251.
- H2O + NAD+ + Glyoxylate <-> 2 H+ + NADH + Oxalate in the cytosol. aldehyde dehydrogenase glyoxylate NAD, encoded by Aliivibrio_salmonicida_A_A25_bc69__testmultiplegenomes.RAST.CDS.1685 or Aliivibrio_salmonicida_A_A25_bc69__testmultiplegenomes.RAST.CDS.898 or Aliivibrio_salmonicida_A_A25_bc69__testmultiplegenomes.RAST.CDS.130.
- H2O + NAD+ + Aminoacetaldehyde -> 2 H+ + NADH + Glycine in the cytosol. aldehyde dehydrogenase aminoacetaldehyde NAD, encoded by Aliivibrio_salmonicida_A_A25_bc69__testmultiplegenomes.RAST.CDS.1685 or Aliivibrio_salmonicida_A_A25_bc69__testmultiplegenomes.RAST.CDS.898 or Aliivibrio_salmonicida_A_A25_bc69__testmultiplegenomes.RAST.CDS.130.
- 2 H+ + 2 Reduced ferredoxin <-> Hydrogen + 2 Oxidized ferredoxin in the cytosol. hydrogen ferredoxin oxidoreductase (EC 1.12.7.2, 1.12.99.-), encoded by Aliivibrio_salmonicida_A_A25_bc69__testmultiplegenomes.RAST.CDS.2808 or Aliivibrio_salmonicida_A_A25_bc69__testmultiplegenomes.RAST.CDS.320 or Aliivibrio_salmonicida_A_A25_bc69__testmultiplegenomes.RAST.CDS.470 or Aliivibrio_salmonicida_A_A25_bc69__testmultiplegenomes.RAST.CDS.469.
- H+ + NADP+ + Reduced ferredoxin -> NADPH + Oxidized ferredoxin in the cytosol. Ferredoxin NADP plus oxidoreductase (EC 1.18.1.2), encoded by Aliivibrio_salmonicida_A_A25_bc69__testmultiplegenomes.RAST.CDS.2057.
- NADP+ + prodthl <-> H+ + NADPH + prodslfd in the cytosol. protein dithiol NADP plus oxidoreductase (EC 1.8.1.8), encoded by Aliivibrio_salmonicida_A_A25_bc69__testmultiplegenomes.RAST.CDS.2638.
- (R)-3-hydroxy-cis-dodec-5-enoyl-[acyl-carrier protein] <-> H2O + Trans-3-cis-5-dodecenoyl-[acyl-carrier protein] in the cytosol. 3 hydroxyacyl acyl carrier protein dehydratase n C12 1 (EC 4.2.1.61), encoded by Aliivibrio_salmonicida_A_A25_bc69__testmultiplegenomes.RAST.CDS.1455 or Aliivibrio_salmonicida_A_A25_bc69__testmultiplegenomes.RAST.CDS.2251.
- (R)-3-hydroxy-cis-myristol-7-eoyl-[acyl-carrier protein] <-> H2O + Trans-3-cis-7-myristoleoyl-[acyl-carrier protein] in the cytosol. 3 hydroxyacyl acyl carrier protein dehydratase n C14 1 (EC 4.2.1.61), encoded by Aliivibrio_salmonicida_A_A25_bc69__testmultiplegenomes.RAST.CDS.2251 or Aliivibrio_salmonicida_A_A25_bc69__testmultiplegenomes.RAST.CDS.1455.
- (R)-3-hydroxy-cis-palm-9-eoyl-[acyl-carrier protein] <-> H2O + Trans-3-cis-9-palmitoleoyl-[acyl-carrier protein] in the cytosol. 3 hydroxyacyl acyl carrier protein dehydratase n C16 1 (EC 4.2.1.61), encoded by Aliivibrio_salmonicida_A_A25_bc69__testmultiplegenomes.RAST.CDS.1455.
- (R)-3-hydroxy-cis-vacc-11-enoyl-[acyl-carrier protein] <-> H2O + Trans-3-cis-11-vacceoyl-[acyl-carrier protein] in the cytosol. 3 hydroxyacyl acyl carrier protein dehydratase n C18 1 (EC 4.2.1.61), encoded by Aliivibrio_salmonicida_A_A25_bc69__testmultiplegenomes.RAST.CDS.1455.
- (3R)-3-Hydroxyacyl-[acyl-carrier protein] <-> H2O + But-2-enoyl-[acyl-carrier protein] in the cytosol. 3 hydroxyacyl acyl carrier protein dehydratase n C4 0 (EC 4.2.1.58), encoded by Aliivibrio_salmonicida_A_A25_bc69__testmultiplegenomes.RAST.CDS.1455.
- H2O + N-Acetyl-D-glucosamine(anhydrous)N-Acetylmuramyl-tripeptide <-> L-alanine-D-glutamate-meso-2,6-diaminoheptanedioate + N-Acetyl-D-glucosamine(anhydrous)N-Acetylmuramic acid in the cytosol. N Acetyl D glucosamineanhydrousN Acetylmuramyl tripeptide amidase periplasm, encoded by Aliivibrio_salmonicida_A_A25_bc69__testmultiplegenomes.RAST.CDS.2468 or Aliivibrio_salmonicida_A_A25_bc69__testmultiplegenomes.RAST.CDS.2609.
- H2O + 1,6-anhydrous-N-Acetylmuramyl-tripeptide <-> L-alanine-D-glutamate-meso-2,6-diaminoheptanedioate + 1,6-anhydrous-N-Acetylmuramate in the cytosol. anhydrous N Acetylmuramyl tripeptide amidase, encoded by Aliivibrio_salmonicida_A_A25_bc69__testmultiplegenomes.RAST.CDS.2468 or Aliivibrio_salmonicida_A_A25_bc69__testmultiplegenomes.RAST.CDS.2609.
- H2O + 1,6-anhydrous-N-Acetylmuramyl-tetrapeptide <-> 1,6-anhydrous-N-Acetylmuramate + L-alanine-D-glutamate-meso-2,6-diaminoheptanedioate-D-alanine in the cytosol. anhydrous N Acetylmuramyl tetrapeptide amidase, encoded by Aliivibrio_salmonicida_A_A25_bc69__testmultiplegenomes.RAST.CDS.2468 or Aliivibrio_salmonicida_A_A25_bc69__testmultiplegenomes.RAST.CDS.2609.
- ATP + UDP-N-acetylmuramate + L-alanine-D-glutamate-meso-2,6-diaminoheptanedioate-D-alanine -> H+ + ADP + Phosphate + UDP-N-acetylmuramoyl-L-alanyl-D-gamma-glutamyl-meso-2,6-diaminopimelate-D-alanine in the cytosol. UDP N acetylmuramate L alanyl gamma D glutamyl meso diaminopimelate D alanine ligase, encoded by Aliivibrio_salmonicida_A_A25_bc69__testmultiplegenomes.RAST.CDS.232.
- H2O + UDP-N-acetylmuramoyl-L-alanyl-D-gamma-glutamyl-meso-2,6-diaminopimelate-D-alanine <-> D-Alanine + UDP-N-acetylmuramoyl-L-alanyl-D-gamma-glutamyl-meso-2,6-diaminopimelate in the cytosol. UDP N acetylmuramoyl L alanyl D gamma glutamyl meso 2 6 diaminopimelate D alanine L D carboxypeptidase, encoded by Aliivibrio_salmonicida_A_A25_bc69__testmultiplegenomes.RAST.CDS.3225 or Aliivibrio_salmonicida_A_A25_bc69__testmultiplegenomes.RAST.CDS.3224.
- H2O + Two disacharide linked murein units, pentapeptide crosslinked tetrapeptide (A2pm->D-ala) (middle of chain) <-> D-Alanine + Two disacharide linked murein units, tetrapeptide corsslinked tetrapeptide (A2pm->D-ala) (middle of chain) in the cytosol. murein D D carboxypeptidase murein5px4p periplasm (EC 3.4.16.4), encoded by Aliivibrio_salmonicida_A_A25_bc69__testmultiplegenomes.RAST.CDS.471 or Aliivibrio_salmonicida_A_A25_bc69__testmultiplegenomes.RAST.CDS.759.
- H2O + Two linked disacharide pentapeptide and tetrapeptide murein units (uncrosslinked, middle of chain) <-> D-Alanine + Two linked disacharide tetrapeptide murein units (uncrosslinked, middle of chain) in the cytosol. murein D D carboxypeptidase murein5p4p periplasm (EC 3.4.16.4), encoded by Aliivibrio_salmonicida_A_A25_bc69__testmultiplegenomes.RAST.CDS.471 or Aliivibrio_salmonicida_A_A25_bc69__testmultiplegenomes.RAST.CDS.759.
- ATP + H2O + 1,6-anhydrous-N-Acetylmuramate -> ADP + N-acetylmuramate 6-phosphate in the cytosol. 1 6 anhydrous N Acetylmuramate kinase, encoded by Aliivibrio_salmonicida_A_A25_bc69__testmultiplegenomes.RAST.CDS.3113.
- H2O + NAD+ + 5-amino-1-(5-phospho-D-ribosyl)imidazole <-> 4 H+ + NADH + 2 Formate + 4-Amino-2-methyl-5-phosphomethylpyrimidine in the cytosol. 4 amino 2 methyl 5 phosphomethylpyrimidine synthetase, encoded by Aliivibrio_salmonicida_A_A25_bc69__testmultiplegenomes.RAST.CDS.24.
- H2O + P1,P5-Bis(5'-adenosyl) pentaphosphate <-> ATP + ADP in the cytosol. P1 P5 bis5 adenosylpentaphosphate nucleotidohydrolase ATP forming (EC 3.6.1.61), encoded by Aliivibrio_salmonicida_A_A25_bc69__testmultiplegenomes.RAST.CDS.252.
- H+ + 2 Reduced glutathione + Arsenate <-> H2O + Oxidized glutathione + Arsenite in the cytosol. arsenate reductase, encoded by Aliivibrio_salmonicida_A_A25_bc69__testmultiplegenomes.RAST.CDS.1003.
- H+ + NADH + D-biotin d-sulfoxide -> H2O + NAD+ + Biotin in the cytosol. Biotin sulfoxide reductase, encoded by Aliivibrio_salmonicida_A_A25_bc69__testmultiplegenomes.RAST.CDS.3523 or Aliivibrio_salmonicida_A_A25_bc69__testmultiplegenomes.RAST.CDS.3523 or Aliivibrio_salmonicida_A_A25_bc69__testmultiplegenomes.RAST.CDS.3523.
- ATP + 1,2-Diacyl-sn-glycerol (didodecanoyl, n-C12:0) -> ADP + 1,2-didodecanoyl-sn-glycerol 3-phosphate in the cytosol. diacylglycerol kinase n C12 0 (EC 2.7.1.107), encoded by Aliivibrio_salmonicida_A_A25_bc69__testmultiplegenomes.RAST.CDS.413.
- CTP + 1,2-didodecanoyl-sn-glycerol 3-phosphate -> H+ + Diphosphate + CDP-1,2-didodecanoylglycerol in the cytosol. CDP diacylglycerol synthetase n C12 0 (EC 2.7.7.41), encoded by Aliivibrio_salmonicida_A_A25_bc69__testmultiplegenomes.RAST.CDS.2257.
- ATP + 1,2-Diacyl-sn-glycerol (ditetradecanoyl, n-C14:0) -> ADP + 1,2-ditetradecanoyl-sn-glycerol 3-phosphate in the cytosol. diacylglycerol kinase n C14 0 (EC 2.7.1.107), encoded by Aliivibrio_salmonicida_A_A25_bc69__testmultiplegenomes.RAST.CDS.413.
- ATP + 1,2-Diacyl-sn-glycerol (ditetradec-7-enoyl, n-C14:1) -> ADP + 1,2-ditetradec-7-enoyl-sn-glycerol 3-phosphate in the cytosol. diacylglycerol kinase n C14 1 (EC 2.7.1.107), encoded by Aliivibrio_salmonicida_A_A25_bc69__testmultiplegenomes.RAST.CDS.413.
- CTP + 1,2-ditetradec-7-enoyl-sn-glycerol 3-phosphate -> H+ + Diphosphate + CDP-1,2-ditetradec-7-enoylglycerol in the cytosol. CDP diacylglycerol synthetase n C14 1 (EC 2.7.7.41), encoded by Aliivibrio_salmonicida_A_A25_bc69__testmultiplegenomes.RAST.CDS.2257.
- ATP + 1,2-Diacyl-sn-glycerol (dihexadecanoyl, n-C16:0) -> ADP + 1,2-dihexadecanoyl-sn-glycerol 3-phosphate in the cytosol. diacylglycerol kinase n C16 0 (EC 2.7.1.107), encoded by Aliivibrio_salmonicida_A_A25_bc69__testmultiplegenomes.RAST.CDS.413.
- CTP + 1,2-dihexadecanoyl-sn-glycerol 3-phosphate -> H+ + Diphosphate + CDP-1,2-dihexadecanoylglycerol in the cytosol. CDP diacylglycerol synthetase n C16 0 (EC 2.7.7.41), encoded by Aliivibrio_salmonicida_A_A25_bc69__testmultiplegenomes.RAST.CDS.2257.
- ATP + 1,2-Diacyl-sn-glycerol (dihexadec-9-enoyl, n-C16:1) -> ADP + 1,2-dihexadec-9-enoyl-sn-glycerol 3-phosphate in the cytosol. diacylglycerol kinase n C16 1 (EC 2.7.1.107), encoded by Aliivibrio_salmonicida_A_A25_bc69__testmultiplegenomes.RAST.CDS.413.
- CTP + 1,2-dihexadec-9-enoyl-sn-glycerol 3-phosphate -> H+ + Diphosphate + CDP-1,2-dihexadec-9-enoylglycerol in the cytosol. CDP diacylglycerol synthetase n C16 1 (EC 2.7.7.41), encoded by Aliivibrio_salmonicida_A_A25_bc69__testmultiplegenomes.RAST.CDS.2257.
- ATP + 1,2-Diacyl-sn-glycerol (dioctadecanoyl, n-C18:0) -> ADP + 1,2-dioctadecanoyl-sn-glycerol 3-phosphate in the cytosol. diacylglycerol kinase n C18 0 (EC 2.7.1.107), encoded by Aliivibrio_salmonicida_A_A25_bc69__testmultiplegenomes.RAST.CDS.413.
- CTP + 1,2-dioctadecanoyl-sn-glycerol 3-phosphate -> H+ + Diphosphate + CDP-1,2-dioctadecanoylglycerol in the cytosol. CDP diacylglycerol synthetase n C18 0 (EC 2.7.7.41), encoded by Aliivibrio_salmonicida_A_A25_bc69__testmultiplegenomes.RAST.CDS.2257.
- H2O + Tetradecenoyl-CoA;(2E)-Tetradecenoyl-CoA -> 2 H+ + CoA + Tetradecenoate (n-C14:1) in the cytosol. fatty acid CoA thioesterase tetradecenoate, encoded by Aliivibrio_salmonicida_A_A25_bc69__testmultiplegenomes.RAST.CDS.1012.
- Enterochelin + Iron (Fe3+) -> Fe-enterobactin in the extracellular space. enterobactin FeIII binding spontaneous, encoded by unknown gene.
- H2O + gppppg <-> 2 GDP in the cytosol. Gp4G hydrolase, encoded by Aliivibrio_salmonicida_A_A25_bc69__testmultiplegenomes.RAST.CDS.252.
- ATP + Heptosyl-heptosyl-kdo2-lipidA -> 4 H+ + ADP + Phospho-heptosyl-heptosyl-kdo2-lipidA in the cytosol. LPS heptose kinase I LPS core synthesis, encoded by unknown gene.
- ADP-L-glycero-D-manno-heptose + Phospho-heptosyl-heptosyl-kdo2-lipidA -> ADP + Heptosyl-phospho-heptosyl-heptosyl-kdo2-lipidA in the cytosol. heptosyltransferase III LPS core synthesis, encoded by unknown gene.
- ATP + Heptosyl-phospho-heptosyl-heptosyl-kdo2-lipidA -> H+ + ADP + Phospho-heptosyl-phospho-heptosyl-heptosyl-kdo2-lipidA in the cytosol. LPS heptose kinase II LPS core synthesis, encoded by unknown gene.
- CMP-3-deoxy-D-manno-octulosonate + Phospho-heptosyl-phospho-heptosyl-heptosyl-kdo2-lipidA -> H+ + CMP + Kdo-phospho-heptosyl-phospho-heptosyl-heptosyl-kdo2-lipidA in the cytosol. 3 deoxy D manno octulosonic acid transferase III LPS core biosynthesis, encoded by unknown gene.
- 4 H+ + DTDP-L-rhamnose + Kdo-phospho-heptosyl-phospho-heptosyl-heptosyl-kdo2-lipidA -> DTDP + Inner core oligosaccharide lipid A (E coli) in the cytosol. rhamnosyltransferase I LPS core biosynthesis, encoded by unknown gene.
- UDPglucose + Inner core oligosaccharide lipid A (E coli) -> 4 H+ + UDP + Glucosyl-inner core oligosaccharide lipid A in the cytosol. glucosyltransferase I LPS core synthesis, encoded by unknown gene.
- UDPglucose + Glucosyl-inner core oligosaccharide lipid A -> UDP + Galactosyl-glucosyl-inner core oligosaccharide lipid A in the cytosol. galactosyltransferase I LPS core synthesis, encoded by unknown gene.
- UDPglucose + Galactosyl-glucosyl-inner core oligosaccharide lipid A -> UDP + Glucosyl-galactosyl-glucosyl-inner core oligosaccharide lipid A in the cytosol. glucosyltransferase II LPS core synthesis, encoded by unknown gene.
- UDPglucose + Glucosyl-galactosyl-glucosyl-inner core oligosaccharide lipid A -> UDP + Glucosyl-glucosyl-galactosyl-glucosyl-inner core oligosaccharide lipid A in the cytosol. glucosyltransferase III LPS core synthesis, encoded by unknown gene.
- ADP-L-glycero-D-manno-heptose + Glucosyl-glucosyl-galactosyl-glucosyl-inner core oligosaccharide lipid A -> ADP + Core oligosaccharide lipid A in the cytosol. heptosyltransferase IV LPS core synthesis, encoded by unknown gene.
- H2O + 2-tetradec-7-enoyl-sn-glycerol 3-phosphate -> 2 H+ + Glycerol 3-phosphate + Tetradecenoate (n-C14:1) in the cytosol. Lysophospholipase L2 2 acylglycerophosphotidate n C14 1 (EC 3.1.1.5), encoded by (Aliivibrio_salmonicida_A_A25_bc69__testmultiplegenomes.RAST.CDS.3757 or Aliivibrio_salmonicida_A_A25_bc69__testmultiplegenomes.RAST.CDS.3784) or (Aliivibrio_salmonicida_A_A25_bc69__testmultiplegenomes.RAST.CDS.1714 or Aliivibrio_salmonicida_A_A25_bc69__testmultiplegenomes.RAST.CDS.2755).
- H2O + 2-Acyl-sn-glycero-3-phosphoethanolamine (n-C14:1) -> H+ + Sn-Glycero-3-phosphoethanolamine + Tetradecenoate (n-C14:1) in the cytosol. Lysophospholipase L2 2 acylglycerophosphoethanolamine n C14 1 (EC 3.1.1.5), encoded by (Aliivibrio_salmonicida_A_A25_bc69__testmultiplegenomes.RAST.CDS.3784 or Aliivibrio_salmonicida_A_A25_bc69__testmultiplegenomes.RAST.CDS.3757) or (Aliivibrio_salmonicida_A_A25_bc69__testmultiplegenomes.RAST.CDS.2755 or Aliivibrio_salmonicida_A_A25_bc69__testmultiplegenomes.RAST.CDS.1714).
- H2O + 2-Acyl-sn-glycero-3-phosphoglycerol (n-C14:1) -> H+ + Tetradecenoate (n-C14:1) + Glycerophosphoglycerol in the cytosol. Lysophospholipase L2 2 acylglycerophosphoglycerol n C14 1 (EC 3.1.1.5), encoded by (Aliivibrio_salmonicida_A_A25_bc69__testmultiplegenomes.RAST.CDS.3757 or Aliivibrio_salmonicida_A_A25_bc69__testmultiplegenomes.RAST.CDS.3784) or (Aliivibrio_salmonicida_A_A25_bc69__testmultiplegenomes.RAST.CDS.2755 or Aliivibrio_salmonicida_A_A25_bc69__testmultiplegenomes.RAST.CDS.1714).
- H2O + Three disacharide linked murein units (tetrapeptide crosslinked tetrapeptide (A2pm->D-ala) & tetrapeptide corsslinked tetrapeptide (A2pm->D-ala)) (middle of chain) <-> Three disacharide linked murein units (tetrapeptide crosslinked tetrapeptide (A2pm->D-ala), one uncrosslinked tetrapaptide) (middle of chain) in the cytosol. murein D D endopeptidase murein4px4px4p periplasm, encoded by Aliivibrio_salmonicida_A_A25_bc69__testmultiplegenomes.RAST.CDS.471 or Aliivibrio_salmonicida_A_A25_bc69__testmultiplegenomes.RAST.CDS.759.
- Phosphate + Maltohexaose <-> D-Glucose 1-phosphate + Maltopentaose in the cytosol. Maltodextrin phosphorylase maltohexaose, encoded by Aliivibrio_salmonicida_A_A25_bc69__testmultiplegenomes.RAST.CDS.4280.
- Phosphate + Maltopentaose <-> D-Glucose 1-phosphate + Maltotetraose in the cytosol. Maltodextrin phosphorylase maltopentaose, encoded by Aliivibrio_salmonicida_A_A25_bc69__testmultiplegenomes.RAST.CDS.4280.
- H2O + XTP -> H+ + Phosphate + XDP in the cytosol. RXN0 5074c (EC 3.6.1.-, 3.6.1.15), encoded by Aliivibrio_salmonicida_A_A25_bc69__testmultiplegenomes.RAST.CDS.549.
- H2O + DTTP -> 2 H+ + Diphosphate + DTMP in the cytosol. RXN0 5107c (EC 3.6.1.-), encoded by Aliivibrio_salmonicida_A_A25_bc69__testmultiplegenomes.RAST.CDS.2362.
- ATP + H2O + GTP + Sulfate -> H+ + Phosphate + Diphosphate + GDP + Adenosine 5'-phosphosulfate in the cytosol. Sulfate adenyltransferase, encoded by Aliivibrio_salmonicida_A_A25_bc69__testmultiplegenomes.RAST.CDS.297 and Aliivibrio_salmonicida_A_A25_bc69__testmultiplegenomes.RAST.CDS.298.
- Acetyl-CoA + Spermidine -> H+ + CoA + N8-Acetylspermidine in the cytosol. Spermidine acetyltransferase N8 (EC 2.3.1.57), encoded by Aliivibrio_salmonicida_A_A25_bc69__testmultiplegenomes.RAST.CDS.3364.
- H2O + salc6p -> D-Glucose 6-phosphate + 2 Hydroxymethyl phenol in the cytosol. 6 phospho beta glucosidase, encoded by Aliivibrio_salmonicida_A_A25_bc69__testmultiplegenomes.RAST.CDS.595 or Aliivibrio_salmonicida_A_A25_bc69__testmultiplegenomes.RAST.CDS.3844 or Aliivibrio_salmonicida_A_A25_bc69__testmultiplegenomes.RAST.CDS.3845.
- NAD+ + DTTP -> H+ + NADP+ + DTDP in the cytosol. NAD kinase dTTP (EC 2.7.1.23), encoded by Aliivibrio_salmonicida_A_A25_bc69__testmultiplegenomes.RAST.CDS.2308.
- FADH2 + Ubiquinone-8 -> H+ + FAD + Ubiquinol-8 in the cytosol. succinate dehyrdogenase, encoded by Aliivibrio_salmonicida_A_A25_bc69__testmultiplegenomes.RAST.CDS.830 or Aliivibrio_salmonicida_A_A25_bc69__testmultiplegenomes.RAST.CDS.831.
- ATP + 12dihdglyc <-> ADP + pai17 in the cytosol. isoheptadecanoyl Diacylglycerol kinase (EC 2.7.1.107), encoded by Aliivibrio_salmonicida_A_A25_bc69__testmultiplegenomes.RAST.CDS.413.
- CTP + pai17 -> H+ + Diphosphate + cdpdihpdecg in the cytosol. isoheptadecanoyl phosphatidate cytidylyltransferase (EC 2.7.7.41), encoded by Aliivibrio_salmonicida_A_A25_bc69__testmultiplegenomes.RAST.CDS.2257.
- ATP + 12daihdglyc <-> ADP + paai17 in the cytosol. anteisoheptadecanoyl Diacylglycerol kinase (EC 2.7.1.107), encoded by Aliivibrio_salmonicida_A_A25_bc69__testmultiplegenomes.RAST.CDS.413.
- CTP + paai17 -> H+ + Diphosphate + cdpdaihpdecg in the cytosol. anteisoheptadecanoyl phosphatidate cytidylyltransferase (EC 2.7.7.41), encoded by Aliivibrio_salmonicida_A_A25_bc69__testmultiplegenomes.RAST.CDS.2257.
- ATP + 12ditdglyc <-> ADP + pai14 in the cytosol. isotetradecanoyl Diacylglycerol kinase (EC 2.7.1.107), encoded by Aliivibrio_salmonicida_A_A25_bc69__testmultiplegenomes.RAST.CDS.413.
- CTP + pai14 -> H+ + Diphosphate + cdpditdecg in the cytosol. isotetradecanoyl phosphatidate cytidylyltransferase (EC 2.7.7.41), encoded by Aliivibrio_salmonicida_A_A25_bc69__testmultiplegenomes.RAST.CDS.2257.
- ATP + 12dipdglyc <-> ADP + pai15 in the cytosol. isopentadecanoyl Diacylglycerol kinase (EC 2.7.1.107), encoded by Aliivibrio_salmonicida_A_A25_bc69__testmultiplegenomes.RAST.CDS.413.
- CTP + pai15 -> H+ + Diphosphate + cdpdipdecg in the cytosol. isopentadecanoyl phosphatidate cytidylyltransferase (EC 2.7.7.41), encoded by Aliivibrio_salmonicida_A_A25_bc69__testmultiplegenomes.RAST.CDS.2257.
- ATP + 12daipdglyc <-> ADP + paai15 in the cytosol. anteisopentadecanoyl Diacylglycerol kinase (EC 2.7.1.107), encoded by Aliivibrio_salmonicida_A_A25_bc69__testmultiplegenomes.RAST.CDS.413.
- CTP + paai15 -> H+ + Diphosphate + cdpdaipdecg in the cytosol. anteisopentadecanoyl phosphatidate cytidylyltransferase (EC 2.7.7.41), encoded by Aliivibrio_salmonicida_A_A25_bc69__testmultiplegenomes.RAST.CDS.2257.
- ATP + 12dixdglyc -> ADP + pai16 in the cytosol. isohexadecanoyl Diacylglycerol kinase (EC 2.7.1.107), encoded by Aliivibrio_salmonicida_A_A25_bc69__testmultiplegenomes.RAST.CDS.413.
- CTP + pai16 -> H+ + Diphosphate + cdpdihdecg in the cytosol. isohexadecanoyl phosphatidate cytidylyltransferase (EC 2.7.7.41), encoded by Aliivibrio_salmonicida_A_A25_bc69__testmultiplegenomes.RAST.CDS.2257.
- NAD+ + O-Phospho-4-hydroxy-L-threonine -> CO2 + NADH + 3a2opp in the cytosol. 4 phosphonooxythreonine NAD oxidoreductase (EC 1.1.1.262), encoded by Aliivibrio_salmonicida_A_A25_bc69__testmultiplegenomes.RAST.CDS.254.
- S-Adenosyl-L-methionine + thglu -> H+ + S-Adenosyl-L-homocysteine + 5mthglu in the cytosol. Methyltransferase (EC 2.1.1.-), encoded by Aliivibrio_salmonicida_A_A25_bc69__testmultiplegenomes.RAST.CDS.850.
- H2O + Glycylproline -> Glycine + L-Proline in the cytosol. methionyl aminopeptidase, encoded by Aliivibrio_salmonicida_A_A25_bc69__testmultiplegenomes.RAST.CDS.2263 or Aliivibrio_salmonicida_A_A25_bc69__testmultiplegenomes.RAST.CDS.4075 or Aliivibrio_salmonicida_A_A25_bc69__testmultiplegenomes.RAST.CDS.1465 or Aliivibrio_salmonicida_A_A25_bc69__testmultiplegenomes.RAST.CDS.399 or Aliivibrio_salmonicida_A_A25_bc69__testmultiplegenomes.RAST.CDS.615.
- L-Proline + Ubiquinone-8 -> H+ + 1-Pyrroline-5-carboxylate + Ubiquinol-8 in the cytosol. proline oxidase (EC 1.5.1.2), encoded by Aliivibrio_salmonicida_A_A25_bc69__testmultiplegenomes.RAST.CDS.4122.
- H2O + L alaninylleucine -> L-Alanine + L-Leucine in the cytosol. RXN0 6979c (EC 3.4.13.18), encoded by Aliivibrio_salmonicida_A_A25_bc69__testmultiplegenomes.RAST.CDS.2263 or Aliivibrio_salmonicida_A_A25_bc69__testmultiplegenomes.RAST.CDS.4075 or Aliivibrio_salmonicida_A_A25_bc69__testmultiplegenomes.RAST.CDS.1465 or Aliivibrio_salmonicida_A_A25_bc69__testmultiplegenomes.RAST.CDS.399 or Aliivibrio_salmonicida_A_A25_bc69__testmultiplegenomes.RAST.CDS.615.
- -> proteinsynth in the cytosol. Protein biosynthesis, encoded by (Aliivibrio_salmonicida_A_A25_bc69__testmultiplegenomes.RAST.CDS.117 and Aliivibrio_salmonicida_A_A25_bc69__testmultiplegenomes.RAST.CDS.204 and Aliivibrio_salmonicida_A_A25_bc69__testmultiplegenomes.RAST.CDS.1531 and Aliivibrio_salmonicida_A_A25_bc69__testmultiplegenomes.RAST.CDS.1554 and Aliivibrio_salmonicida_A_A25_bc69__testmultiplegenomes.RAST.CDS.1553 and Aliivibrio_salmonicida_A_A25_bc69__testmultiplegenomes.RAST.CDS.2851 and Aliivibrio_salmonicida_A_A25_bc69__testmultiplegenomes.RAST.CDS.461 and Aliivibrio_salmonicida_A_A25_bc69__testmultiplegenomes.RAST.CDS.211 and Aliivibrio_salmonicida_A_A25_bc69__testmultiplegenomes.RAST.CDS.203 and Aliivibrio_salmonicida_A_A25_bc69__testmultiplegenomes.RAST.CDS.208 and Aliivibrio_salmonicida_A_A25_bc69__testmultiplegenomes.RAST.CDS.216 and Aliivibrio_salmonicida_A_A25_bc69__testmultiplegenomes.RAST.CDS.217 and Aliivibrio_salmonicida_A_A25_bc69__testmultiplegenomes.RAST.CDS.487 and Aliivibrio_salmonicida_A_A25_bc69__testmultiplegenomes.RAST.CDS.210 and Aliivibrio_salmonicida_A_A25_bc69__testmultiplegenomes.RAST.CDS.2595 and Aliivibrio_salmonicida_A_A25_bc69__testmultiplegenomes.RAST.CDS.230 and Aliivibrio_salmonicida_A_A25_bc69__testmultiplegenomes.RAST.CDS.2505 and Aliivibrio_salmonicida_A_A25_bc69__testmultiplegenomes.RAST.CDS.228 and Aliivibrio_salmonicida_A_A25_bc69__testmultiplegenomes.RAST.CDS.213 and Aliivibrio_salmonicida_A_A25_bc69__testmultiplegenomes.RAST.CDS.2593 and Aliivibrio_salmonicida_A_A25_bc69__testmultiplegenomes.RAST.CDS.214 and Aliivibrio_salmonicida_A_A25_bc69__testmultiplegenomes.RAST.CDS.2019 and Aliivibrio_salmonicida_A_A25_bc69__testmultiplegenomes.RAST.CDS.2030 and Aliivibrio_salmonicida_A_A25_bc69__testmultiplegenomes.RAST.CDS.219 and Aliivibrio_salmonicida_A_A25_bc69__testmultiplegenomes.RAST.CDS.464 and Aliivibrio_salmonicida_A_A25_bc69__testmultiplegenomes.RAST.CDS.1912 and Aliivibrio_salmonicida_A_A25_bc69__testmultiplegenomes.RAST.CDS.225 and Aliivibrio_salmonicida_A_A25_bc69__testmultiplegenomes.RAST.CDS.2184 and Aliivibrio_salmonicida_A_A25_bc69__testmultiplegenomes.RAST.CDS.1867 and Aliivibrio_salmonicida_A_A25_bc69__testmultiplegenomes.RAST.CDS.200 and Aliivibrio_salmonicida_A_A25_bc69__testmultiplegenomes.RAST.CDS.2554 and Aliivibrio_salmonicida_A_A25_bc69__testmultiplegenomes.RAST.CDS.538 and Aliivibrio_salmonicida_A_A25_bc69__testmultiplegenomes.RAST.CDS.118 and Aliivibrio_salmonicida_A_A25_bc69__testmultiplegenomes.RAST.CDS.2814 and Aliivibrio_salmonicida_A_A25_bc69__testmultiplegenomes.RAST.CDS.1606 and (Aliivibrio_salmonicida_A_A25_bc69__testmultiplegenomes.RAST.CDS.2568 or Aliivibrio_salmonicida_A_A25_bc69__testmultiplegenomes.RAST.CDS.3842) and Aliivibrio_salmonicida_A_A25_bc69__testmultiplegenomes.RAST.CDS.206 and Aliivibrio_salmonicida_A_A25_bc69__testmultiplegenomes.RAST.CDS.220 and Aliivibrio_salmonicida_A_A25_bc69__testmultiplegenomes.RAST.CDS.2690 and Aliivibrio_salmonicida_A_A25_bc69__testmultiplegenomes.RAST.CDS.1993 and Aliivibrio_salmonicida_A_A25_bc69__testmultiplegenomes.RAST.CDS.207 and Aliivibrio_salmonicida_A_A25_bc69__testmultiplegenomes.RAST.CDS.246 and Aliivibrio_salmonicida_A_A25_bc69__testmultiplegenomes.RAST.CDS.2592 and Aliivibrio_salmonicida_A_A25_bc69__testmultiplegenomes.RAST.CDS.205 and Aliivibrio_salmonicida_A_A25_bc69__testmultiplegenomes.RAST.CDS.844 and Aliivibrio_salmonicida_A_A25_bc69__testmultiplegenomes.RAST.CDS.1532 and Aliivibrio_salmonicida_A_A25_bc69__testmultiplegenomes.RAST.CDS.245 and Aliivibrio_salmonicida_A_A25_bc69__testmultiplegenomes.RAST.CDS.2533 and Aliivibrio_salmonicida_A_A25_bc69__testmultiplegenomes.RAST.CDS.221 and Aliivibrio_salmonicida_A_A25_bc69__testmultiplegenomes.RAST.CDS.218 and Aliivibrio_salmonicida_A_A25_bc69__testmultiplegenomes.RAST.CDS.2504 and Aliivibrio_salmonicida_A_A25_bc69__testmultiplegenomes.RAST.CDS.983 and Aliivibrio_salmonicida_A_A25_bc69__testmultiplegenomes.RAST.CDS.767 and Aliivibrio_salmonicida_A_A25_bc69__testmultiplegenomes.RAST.CDS.223 and Aliivibrio_salmonicida_A_A25_bc69__testmultiplegenomes.RAST.CDS.2692 and Aliivibrio_salmonicida_A_A25_bc69__testmultiplegenomes.RAST.CDS.8 and Aliivibrio_salmonicida_A_A25_bc69__testmultiplegenomes.RAST.CDS.7 and Aliivibrio_salmonicida_A_A25_bc69__testmultiplegenomes.RAST.CDS.226 and Aliivibrio_salmonicida_A_A25_bc69__testmultiplegenomes.RAST.CDS.212 and Aliivibrio_salmonicida_A_A25_bc69__testmultiplegenomes.RAST.CDS.227 and Aliivibrio_salmonicida_A_A25_bc69__testmultiplegenomes.RAST.CDS.397 and Aliivibrio_salmonicida_A_A25_bc69__testmultiplegenomes.RAST.CDS.449 and Aliivibrio_salmonicida_A_A25_bc69__testmultiplegenomes.RAST.CDS.199 and Aliivibrio_salmonicida_A_A25_bc69__testmultiplegenomes.RAST.CDS.222 and Aliivibrio_salmonicida_A_A25_bc69__testmultiplegenomes.RAST.CDS.1556 and Aliivibrio_salmonicida_A_A25_bc69__testmultiplegenomes.RAST.CDS.209 and (Aliivibrio_salmonicida_A_A25_bc69__testmultiplegenomes.RAST.CDS.2262 or Aliivibrio_salmonicida_A_A25_bc69__testmultiplegenomes.RAST.CDS.3965) and Aliivibrio_salmonicida_A_A25_bc69__testmultiplegenomes.RAST.CDS.523 and Aliivibrio_salmonicida_A_A25_bc69__testmultiplegenomes.RAST.CDS.215 and Aliivibrio_salmonicida_A_A25_bc69__testmultiplegenomes.RAST.CDS.541 and Aliivibrio_salmonicida_A_A25_bc69__testmultiplegenomes.RAST.CDS.621) or Aliivibrio_salmonicida_A_A25_bc69__testmultiplegenomes.RAST.CDS.2245 or Aliivibrio_salmonicida_A_A25_bc69__testmultiplegenomes.RAST.CDS.1971 or Aliivibrio_salmonicida_A_A25_bc69__testmultiplegenomes.RAST.CDS.2693 or Aliivibrio_salmonicida_A_A25_bc69__testmultiplegenomes.RAST.CDS.2689.
- -> dnarep in the cytosol. DNA replication, encoded by (Aliivibrio_salmonicida_A_A25_bc69__testmultiplegenomes.RAST.CDS.4029 or Aliivibrio_salmonicida_A_A25_bc69__testmultiplegenomes.RAST.CDS.2236 or Aliivibrio_salmonicida_A_A25_bc69__testmultiplegenomes.RAST.CDS.4231) or (Aliivibrio_salmonicida_A_A25_bc69__testmultiplegenomes.RAST.CDS.1 and Aliivibrio_salmonicida_A_A25_bc69__testmultiplegenomes.RAST.CDS.1564 and Aliivibrio_salmonicida_A_A25_bc69__testmultiplegenomes.RAST.CDS.2247 and Aliivibrio_salmonicida_A_A25_bc69__testmultiplegenomes.RAST.CDS.1767 and Aliivibrio_salmonicida_A_A25_bc69__testmultiplegenomes.RAST.CDS.765 and (Aliivibrio_salmonicida_A_A25_bc69__testmultiplegenomes.RAST.CDS.2009 or Aliivibrio_salmonicida_A_A25_bc69__testmultiplegenomes.RAST.CDS.2008) and Aliivibrio_salmonicida_A_A25_bc69__testmultiplegenomes.RAST.CDS.2555 and Aliivibrio_salmonicida_A_A25_bc69__testmultiplegenomes.RAST.CDS.2 and Aliivibrio_salmonicida_A_A25_bc69__testmultiplegenomes.RAST.CDS.4 and Aliivibrio_salmonicida_A_A25_bc69__testmultiplegenomes.RAST.CDS.336 and Aliivibrio_salmonicida_A_A25_bc69__testmultiplegenomes.RAST.CDS.892) or Aliivibrio_salmonicida_A_A25_bc69__testmultiplegenomes.RAST.CDS.946 or Aliivibrio_salmonicida_A_A25_bc69__testmultiplegenomes.RAST.CDS.498 or Aliivibrio_salmonicida_A_A25_bc69__testmultiplegenomes.RAST.CDS.398 or Aliivibrio_salmonicida_A_A25_bc69__testmultiplegenomes.RAST.CDS.2535.
- -> rnatrans in the cytosol. RNA transcription, encoded by Aliivibrio_salmonicida_A_A25_bc69__testmultiplegenomes.RAST.CDS.877 and Aliivibrio_salmonicida_A_A25_bc69__testmultiplegenomes.RAST.CDS.2536 and Aliivibrio_salmonicida_A_A25_bc69__testmultiplegenomes.RAST.CDS.2850 and Aliivibrio_salmonicida_A_A25_bc69__testmultiplegenomes.RAST.CDS.483 and (Aliivibrio_salmonicida_A_A25_bc69__testmultiplegenomes.RAST.CDS.2688 or Aliivibrio_salmonicida_A_A25_bc69__testmultiplegenomes.RAST.CDS.2687) and (Aliivibrio_salmonicida_A_A25_bc69__testmultiplegenomes.RAST.CDS.2688 or Aliivibrio_salmonicida_A_A25_bc69__testmultiplegenomes.RAST.CDS.2687) and Aliivibrio_salmonicida_A_A25_bc69__testmultiplegenomes.RAST.CDS.2371 and Aliivibrio_salmonicida_A_A25_bc69__testmultiplegenomes.RAST.CDS.229.
- H2O + cdiGMP <-> H+ + 5'-Phosphoguanylyl(3'->5')guanosine in the cytosol. cyclic bis3 5diguanylate 3 guanylylhydrolase (EC 3.1.4.52), encoded by Aliivibrio_salmonicida_A_A25_bc69__testmultiplegenomes.RAST.CDS.85.
- Ammonium + Glyoxylate -> H2O + imogly in the cytosol. RXN 13329c, encoded by unknown gene.
- 2 ATP + Reduced-Flavoproteins + 2 Cbi(II) <-> 3 H+ + 2 Inorganic triphosphate + 2 Adenosyl cobinamide + Oxidized-Flavoproteins in the cytosol. R_rxn42230 (EC 2.5.1.17), encoded by Aliivibrio_salmonicida_A_A25_bc69__testmultiplegenomes.RAST.CDS.3512 or (Aliivibrio_salmonicida_A_A25_bc69__testmultiplegenomes.RAST.CDS.3851 or Aliivibrio_salmonicida_A_A25_bc69__testmultiplegenomes.RAST.CDS.3852 or Aliivibrio_salmonicida_A_A25_bc69__testmultiplegenomes.RAST.CDS.2026).
- H2O + Inorganic triphosphate -> 2 H+ + Phosphate + Diphosphate in the cytosol. Triphosphate phosphohydrolase (EC 3.6.1.1, 3.6.1.25), encoded by Aliivibrio_salmonicida_A_A25_bc69__testmultiplegenomes.RAST.CDS.2521.
- AMP + Inorganic triphosphate <-> ADP + Diphosphate in the cytosol. adenylate kinase Inorganic triphosphate, encoded by Aliivibrio_salmonicida_A_A25_bc69__testmultiplegenomes.RAST.CDS.804.
- NADP+ + Reduced riboflavin <-> 2 H+ + Riboflavin + NADPH in the cytosol. reduced riboflavin NADP plus oxidoreductase (EC 1.5.1.30, 1.5.1.41), encoded by Aliivibrio_salmonicida_A_A25_bc69__testmultiplegenomes.RAST.CDS.53.
- 2 H+ + Riboflavin + NADH <-> NAD+ + Reduced riboflavin in the cytosol. reduced riboflavin NAD plus oxidoreductase (EC 1.5.1.30, 1.5.1.41), encoded by Aliivibrio_salmonicida_A_A25_bc69__testmultiplegenomes.RAST.CDS.53.
- ATP + Bicarbonate + Holocarboxylase (biotin covalent bound to Lys residue of apoC) -> H+ + ADP + Phosphate + Apocarboxylase (Lys residue) in the cytosol. biotin carboxyl carrier protein carbon dioxide ligase ADP forming (EC 6.3.4.14), encoded by Aliivibrio_salmonicida_A_A25_bc69__testmultiplegenomes.RAST.CDS.2660 and Aliivibrio_salmonicida_A_A25_bc69__testmultiplegenomes.RAST.CDS.2698 and Aliivibrio_salmonicida_A_A25_bc69__testmultiplegenomes.RAST.CDS.2661.
- Acetyl-CoA + Apocarboxylase (Lys residue) -> Malonyl CoA + Holocarboxylase (biotin covalent bound to Lys residue of apoC) in the cytosol. Acetyl CoA carbon dioxide ligase ADP forming (EC 6.4.1.2), encoded by Aliivibrio_salmonicida_A_A25_bc69__testmultiplegenomes.RAST.CDS.2246 and Aliivibrio_salmonicida_A_A25_bc69__testmultiplegenomes.RAST.CDS.883.